MEintmetabat2538Balanced (celawson87/reverseEcology): P uptake (cyanobacteria)|Phosphate metabolism
Organism: an organism or community that the file does not name
3 reactions and 1 gene.

1. 4-Nitrophenyl phosphate phosphohydrolase (rxn02166), EC 3.1.3.1, 3.1.3.2, 3.1.3.41
   H2O + 4-Nitrophenyl phosphate → H+ + Phosphate + PNP  (cytoplasm)
   Genes: kb|g.236108.CDS.940

2. Glycerone phosphate phosphohydrolase (alkaline optimum) (rxn00743), EC 3.1.3.1
   H2O + Glycerone-phosphate → H+ + Phosphate + Glycerone  (cytoplasm)
   Genes: kb|g.236108.CDS.940

3. 2-Amino-4-hydroxy-6-(erythro-1,2,3-trihydroxypropyl) (rxn03167), EC 3.1.3.1
   3 H2O + 7,8-Dihydroneopterin 3'-triphosphate → 3 H+ + 3 Phosphate + Dihydroneopterin  (cytoplasm)
   Genes: kb|g.236108.CDS.940